One subsystem of filtered-Reactions.tbl (DriesClose/Validation-PaRMMoSaHN), a genome-scale metabolic model of an organism or community that the file does not name: 4 reactions and 4 genes.

1. Maltose:phosphate 1-beta-D-glucosyltransferase, EC 2.4.1.8
   Phosphate + Maltose => D-Glucose + beta-D-Glucose 1-phosphate  (cytosol)
   Genes: KDHFCO_02365 or KDHFCO_02535 or KDHFCO_03935
   KEGG R01555, R06040; MetaNetX MNXR101717

2. beta-D-Glucose 1-phosphate 1,6-phosphomutase, EC 5.4.2.6
   beta-D-Glucose 1-phosphate <=> beta-D-Glucose 6-phosphate  (cytosol)
   Genes: KDHFCO_02370
   KEGG R02728; MetaNetX MNXR102549

3. Maltose:phosphate 1-beta-D-glucosyltransferase, EC 2.4.1.8
   Phosphate + beta-Maltose => beta-D-Glucose 1-phosphate + ALPHA-D-GLUCOSE  (cytosol)
   Genes: KDHFCO_02365 or KDHFCO_02535 or KDHFCO_03935

4. Maltose:phosphate 1-beta-D-glucosyltransferase, EC 2.4.1.8
   Phosphate + Maltose => beta-D-Glucose 1-phosphate + ALPHA-D-GLUCOSE  (cytosol)
   Genes: KDHFCO_02365 or KDHFCO_02535 or KDHFCO_03935

Subsystem: maltose degradation